A KEGG organism pathway
Organism: Synechocystis sp. LKSZ1 (Prokaryotes > Bacteria > Cyanobacteriota > Synechocystis)
Derived from the reference map by orthology, which does not show that the pathway is active here.
Only part of this genome's gene assignments is listed here.

[Reactions]
- L-Tyrosine <=> 3-(4-Hydroxyphenyl)pyruvate. L-Tyrosine + 2-Oxoglutarate <=> 3-(4-Hydroxyphenyl)pyruvate + L-Glutamate (R00734, EC 2.6.1.1, 2.6.1.9). Catalysed by aspartate aminotransferase: aspC_2 (OLK001_19800); histidinol-phosphate aminotransferase: hisC_1 (OLK001_16570).
- Tyramine => 4-Hydroxyphenylacetaldehyde. Tyramine + H2O + Oxygen <=> 4-Hydroxyphenylacetaldehyde + Ammonia + Hydrogen peroxide (R02382, EC 1.4.3.21). Catalysed by primary-amine oxidase: tynA (OLK001_21330).
- Dopamine => 3,4-Dihydroxyphenylacetaldehyde. Dopamine + H2O + Oxygen <=> 3,4-Dihydroxyphenylacetaldehyde + Ammonia + Hydrogen peroxide (R04300, EC 1.4.3.21). Catalysed by primary-amine oxidase: tynA.

This pathway is Tyrosine metabolism - Synechocystis sp. LKSZ1.
KEGG pathway syns00350
Class: Metabolism > Amino acid metabolism
